One subsystem of Path2Models BMID000000141603, a genome-scale metabolic model of Riesia pediculicola (strain USDA): 16 reactions and 21 genes.
The model assigns no subsystems; reactions are grouped by the KEGG pathway of their KEGG reaction, so a group may be only a fragment of its pathway. Arrows are two-way because the pipeline did not curate directions.

1. D-fructose-1,6-bisphosphate D-glyceraldehyde-3-phosphate-lyase (glycerone-phosphate-forming), EC 4.1.2.13
   D-fructofuranose 1,6-bisphosphate(4-) <-> D-glyceraldehyde 3-phosphate + glycerone phosphate  (intracellular)
   Genes: RIEPE_0221 or MetaCyc_GH7A_215_MONOMER

2. ATP:D-fructose-6-phosphate 1-phosphotransferase, EC 2.7.1.11
   H(+) + D-fructofuranose 1,6-bisphosphate(4-) + ADP <-> ATP + beta-D-fructofuranose 6-phosphate(2-)  (intracellular)
   Genes: RIEPE_0034 or MetaCyc_GH7A_33_MONOMER

3. D-Fructose-1,6-bisphosphate 1-phosphohydrolase, EC 3.1.3.11
   H2O + D-fructofuranose 1,6-bisphosphate(4-) <-> beta-D-fructofuranose 6-phosphate(2-) + phosphate  (intracellular)
   Genes: RIEPE_0034 or MetaCyc_GH7A_241_MONOMER

4. 3-Phosphoserine:2-oxoglutarate aminotransferase, EC 2.6.1.52
   2-oxoglutarate + O-phospho-L-serine <-> 3-phospho-hydroxypyruvate + L-glutamate  (intracellular)
   Genes: RIEPE_0192 or MetaCyc_GH7A_186_MONOMER

5. 3-Phospho-D-glycerate:NAD+ 2-oxidoreductase, EC 1.1.1.95
   H(+) + NADH(2-) + 3-phospho-hydroxypyruvate <-> 3-phospho-D-glycerate + NAD(+)  (intracellular)

6. 2-Phospho-D-glycerate 2,3-phosphomutase, EC 5.4.2.1, 5.4.2.4
   3-phospho-D-glycerate <-> 2-phospho-D-glycerate  (intracellular)
   Genes: RIEPE_0237 or MetaCyc_GH7A_231_MONOMER

7. 2-phospho-D-glycerate hydro-lyase (phosphoenolpyruvate-forming), EC 4.2.1.11
   H2O + phosphoenolpyruvate <-> 2-phospho-D-glycerate  (intracellular)
   Genes: RIEPE_0213 or MetaCyc_GH7A_207_MONOMER

8. (S)-malate:NAD+ oxidoreductase, EC 1.1.1.299, 1.1.1.37, 1.1.1.38
   H(+) + NADH(2-) + oxaloacetate <-> NAD(+) + (S)-malate  (intracellular)

9. acetyl-CoA:phosphate acetyltransferase, EC 2.3.1.8
   CoA + acetyl phosphate(2-) <-> acetyl-CoA(4-) + phosphate  (intracellular)
   Genes: RIEPE_0509 or MetaCyc_GH7A_500_MONOMER

10. pyruvate:ferredoxin 2-oxidoreductase (CoA-acetylating), EC 1.2.7.-, 1.2.7.1
   H(+) + CO(2) + reduced ferredoxin + acetyl-CoA(4-) <-> CoA + oxidized ferredoxin + pyruvate  (intracellular)
   Genes: RIEPE_0113 or RIEPE_0114 or RIEPE_0116

11. ATP:pyruvate,water phosphotransferase, EC 2.7.9.2
   H2O + pyruvate + ATP <-> 2 H(+) + AMP + phosphoenolpyruvate + phosphate  (intracellular)
   Genes: RIEPE_0132

12. ATP:acetate phosphotransferase, EC 2.7.2.1, 2.7.2.15
   acetyl phosphate(2-) + ADP <-> acetate + ATP  (intracellular)
   Genes: RIEPE_0510 or MetaCyc_GH7A_501_MONOMER

13. O-phospho-L-serine phosphohydrolase, EC 3.1.3.2, 3.1.3.26, 3.1.3.3, 3.1.3.8
   H2O + O-phospho-L-serine <-> L-serine + phosphate  (intracellular)

14. 5,10-Methylenetetrahydrofolate:glycine hydroxymethyltransferase, EC 2.1.2.1
   (6R)-5,10-methylenetetrahydrofolate + H2O + glycine <-> L-serine + (6S)-5,6,7,8-tetrahydrofolate  (intracellular)
   Genes: RIEPE_0331 or MetaCyc_GH7A_324_MONOMER

15. 5,10-methylenetetrahydromethanopterin:glycine hydroxymethyltransferase, EC 2.1.2.-, 2.1.2.1
   H2O + glycine + 5,10-methylenetetrahydromethanopterin(3-) <-> L-serine + 5,6,7,8-tetrahydromethanopterin(3-)  (intracellular)
   Genes: RIEPE_0331

16. L-Serine:glyoxylate aminotransferase, EC 2.6.1.45
   L-serine + glyoxylate <-> glycine + 3-hydroxypyruvate  (intracellular)
   Genes: RIEPE_0331

Subsystem: Methane metabolism